Pathway: Glycolysis / Gluconeogenesis - Chlamydia trachomatis RC-F(s)/342
KEGG pathway ctfs00010
Organism: Chlamydia trachomatis RC-F(s)/342 (Prokaryotes > Bacteria > Chlamydiota > Chlamydia)
Projected from a reference pathway through KEGG orthologs, so not all of it need apply to this organism.
Class: Metabolism > Carbohydrate metabolism

Glycolysis, core module involving three-carbon compounds (module M00002, complete in this genome):
1) Glycerone phosphate <=> D-Glyceraldehyde 3-phosphate. D-Glyceraldehyde 3-phosphate <=> Glycerone phosphate (R01015, EC 5.3.1.1). Catalysed by triosephosphate isomerase (TIM): tpiA (CTRC342_01735).
2) D-Glyceraldehyde 3-phosphate <=> 3-Phospho-D-glyceroyl phosphate. D-Glyceraldehyde 3-phosphate + Orthophosphate + NAD+ <=> 3-Phospho-D-glyceroyl phosphate + NADH + H+ (R01061, EC 1.2.1.12). Catalysed by glyceraldehyde 3-phosphate dehydrogenase (phosphorylating): CTRC342_02710.
3) 3-Phospho-D-glyceroyl phosphate <=> 3-Phospho-D-glycerate. ATP + 3-Phospho-D-glycerate <=> ADP + 3-Phospho-D-glyceroyl phosphate (R01512, EC 2.7.2.3). Catalysed by phosphoglycerate kinase: pgk (CTRC342_03730).
4) 3-Phospho-D-glycerate <=> 2-Phospho-D-glycerate. 2-Phospho-D-glycerate <=> 3-Phospho-D-glycerate (R01518, EC 5.4.2.11). Catalysed by 2,3-bisphosphoglycerate-dependent phosphoglycerate mutase: CTRC342_03885.
5) 2-Phospho-D-glycerate <=> Phosphoenolpyruvate. 2-Phospho-D-glycerate <=> Phosphoenolpyruvate + H2O (R00658, EC 4.2.1.11). Catalysed by enolase 1/2/3: eno (CTRC342_03135).
6) Phosphoenolpyruvate => Pyruvate. ATP + Pyruvate <=> ADP + Phosphoenolpyruvate (R00200, EC 2.7.1.40). Catalysed by pyruvate kinase: CTRC342_01760.

Pyruvate oxidation, pyruvate => acetyl-CoA (module M00307, complete in this genome):
1) Pyruvate + Thiamin diphosphate => 2-(alpha-Hydroxyethyl)thiamine diphosphate. Pyruvate + Thiamin diphosphate <=> 2-(alpha-Hydroxyethyl)thiamine diphosphate + CO2 (R00014, EC 1.2.4.1). Catalysed by pyruvate dehydrogenase E1 component subunit alpha: CTRC342_01300; pyruvate dehydrogenase E1 component subunit beta: CTRC342_01305.
2) 2-(alpha-Hydroxyethyl)thiamine diphosphate + Enzyme N6-(lipoyl)lysine <=> [Dihydrolipoyllysine-residue acetyltransferase] S-acetyldihydrolipoyllysine + Thiamin diphosphate (R03270, EC 1.2.4.1). Catalysed by pyruvate dehydrogenase E1 component subunit alpha: CTRC342_01300; pyruvate dehydrogenase E1 component subunit beta: CTRC342_01305.
3) [Dihydrolipoyllysine-residue acetyltransferase] S-acetyldihydrolipoyllysine <=> Acetyl-CoA + Enzyme N6-(dihydrolipoyl)lysine. Acetyl-CoA + Enzyme N6-(dihydrolipoyl)lysine <=> CoA + [Dihydrolipoyllysine-residue acetyltransferase] S-acetyldihydrolipoyllysine (R02569, EC 2.3.1.12). Catalysed by pyruvate dehydrogenase E2 component (dihydrolipoyllysine-residue acetyltransferase): CTRC342_01310.
* Alternative to steps 1-3: Pyruvate => Acetyl-CoA. Pyruvate + CoA + NAD+ <=> Acetyl-CoA + CO2 + NADH + H+ (R00209, EC 1.2.1.104). Catalysed by pyruvate dehydrogenase E1 component subunit alpha: CTRC342_01300; pyruvate dehydrogenase E1 component subunit beta: CTRC342_01305; dihydrolipoyl dehydrogenase: CTRC342_02975; pyruvate dehydrogenase E2 component (dihydrolipoyllysine-residue acetyltransferase): CTRC342_01310.
4) Enzyme N6-(dihydrolipoyl)lysine <=> Enzyme N6-(lipoyl)lysine. Enzyme N6-(dihydrolipoyl)lysine + NAD+ <=> Enzyme N6-(lipoyl)lysine + NADH + H+ (R07618, EC 1.8.1.4). Catalysed by dihydrolipoyl dehydrogenase: CTRC342_02975.

Glycolysis (Embden-Meyerhof pathway), glucose => pyruvate (module M00001, partly present):
1) alpha-D-Glucose => alpha-D-Glucose 6-phosphate. Reaction R01786 or R02189 or R09085. No gene is listed for this step.
2) alpha-D-Glucose 6-phosphate <=> D-Fructose 6-phosphate (R13199, EC 5.3.1.9). Catalysed by glucose-6-phosphate isomerase: pgi (CTRC342_02005).
3) D-Fructose 6-phosphate => D-Fructose 1,6-bisphosphate. ATP + D-Fructose 6-phosphate <=> ADP + D-Fructose 1,6-bisphosphate (R00756, EC 2.7.1.11). Catalysed by 6-phosphofructokinase 1: CTRC342_01090.
4) D-Fructose 1,6-bisphosphate <=> Glycerone phosphate + D-Glyceraldehyde 3-phosphate (R01068, EC 4.1.2.13). Catalysed by fructose-bisphosphate aldolase, class I: CTRC342_01140.
5) Glycerone phosphate <=> D-Glyceraldehyde 3-phosphate. Reaction R01015 (tpiA), as in step 1 of module M00002.
6) D-Glyceraldehyde 3-phosphate <=> 3-Phospho-D-glyceroyl phosphate. Reaction R01061 (CTRC342_02710), as in step 2 of module M00002.
7) 3-Phospho-D-glyceroyl phosphate <=> 3-Phospho-D-glycerate. Reaction R01512 (pgk), as in step 3 of module M00002.
8) 3-Phospho-D-glycerate <=> 2-Phospho-D-glycerate. Reaction R01518 (CTRC342_03885), as in step 4 of module M00002.
9) 2-Phospho-D-glycerate <=> Phosphoenolpyruvate. Reaction R00658 (eno), as in step 5 of module M00002.
10) Phosphoenolpyruvate => Pyruvate. Reaction R00200 (CTRC342_01760), as in step 6 of module M00002.

Gluconeogenesis, oxaloacetate => fructose-6P (module M00003, partly present):
1) Oxaloacetate => Phosphoenolpyruvate. GTP + Oxaloacetate <=> GDP + Phosphoenolpyruvate + CO2 (R00431, EC 4.1.1.32). Catalysed by phosphoenolpyruvate carboxykinase (GTP): CTRC342_03820. Alternatively: ITP + Oxaloacetate <=> IDP + Phosphoenolpyruvate + CO2 (R00726, EC 4.1.1.32). Catalysed by phosphoenolpyruvate carboxykinase (GTP): CTRC342_03820.
2) Phosphoenolpyruvate <=> 2-Phospho-D-glycerate. Reaction R00658 (eno), as in step 5 of module M00002.
3) 2-Phospho-D-glycerate <=> 3-Phospho-D-glycerate. Reaction R01518 (CTRC342_03885), as in step 4 of module M00002.
4) 3-Phospho-D-glycerate <=> 3-Phospho-D-glyceroyl phosphate. Reaction R01512 (pgk), as in step 3 of module M00002.
5) 3-Phospho-D-glyceroyl phosphate <=> D-Glyceraldehyde 3-phosphate. Reaction R01061 (CTRC342_02710), as in step 2 of module M00002.
6) D-Glyceraldehyde 3-phosphate <=> Glycerone phosphate. Reaction R01015 (tpiA), as in step 1 of module M00002.
7) Glycerone phosphate + D-Glyceraldehyde 3-phosphate <=> D-Fructose 1,6-bisphosphate. Reaction R01068 (CTRC342_01140), as in step 4 of module M00001.
8) D-Fructose 1,6-bisphosphate => D-Fructose 6-phosphate. Reaction R00762. No gene is listed for this step.

Further reactions:
* alpha-D-Glucose 6-phosphate <=> beta-D-Glucose 6-phosphate (R02739, EC 5.3.1.9). Catalysed by glucose-6-phosphate isomerase: pgi.
* alpha-D-Glucose 6-phosphate <=> beta-D-Fructose 6-phosphate (R02740, EC 5.3.1.9). Catalysed by glucose-6-phosphate isomerase: pgi.
* D-Fructose 6-phosphate <=> D-Fructose 1,6-bisphosphate. Diphosphate + D-Fructose 6-phosphate <=> Orthophosphate + D-Fructose 1,6-bisphosphate (R00764, EC 2.7.1.90). Catalysed by diphosphate-dependent phosphofructokinase: CTRC342_01100.

Modules complete in this genome:
* Glycolysis, core module involving three-carbon compounds (M00002)
* Pyruvate oxidation, pyruvate => acetyl-CoA (M00307)
